Glycerolipid metabolism in Halomonas
Subsystem of Model Exported from COBRA Toolbox (EnuhBlaise/Halomonas-elongata-Genome-Scale-Model), a genome-scale metabolic model of Halomonas. It holds 3 reactions and 8 genes.
The model file names no subsystems; reactions are grouped by the subsystem or pathway that their identifiers have in BiGG, VMH, KEGG or MetaCyc, so a group may be only a fragment of its pathway.

1. Alcohol dehydrogenase  glycerol  NADP (ALCD19y), EC 1.1.1.72
   H+ + NADPH + D-Glyceraldehyde => NADP+ + Glycerol  (unknownCompartment1)
   Genes: fig_2745_489_peg_3086 or fig_2745_489_peg_3739

2. Dihydroxyacetone kinase (DHAK), EC 2.7.1.29
   ATP + Dihydroxyacetone => ADP + H+ + Dihydroxyacetone phosphate  (unknownCompartment1)
   Genes: fig_2745_489_peg_2730 or fig_2745_489_peg_3879 or fig_2745_489_peg_3881

3. D-Glyceraldehyde dehydrogenase (GLYALDDr), EC 1.2.1.3
   H2O + NAD+ + D-Glyceraldehyde => 2 H+ + NADH + (R)-Glycerate  (unknownCompartment1)
   Genes: fig_2745_489_peg_2721 or fig_2745_489_peg_311 or fig_2745_489_peg_836